A KEGG organism pathway
Organism: Sphingomonas glaciei (Prokaryotes > Bacteria > Alphaproteobacteria > Sphingomonas) (part 4 of 6)
The steps and any description are KEGG's general ones. This genome's genes are matched to them by orthology.

Reaction sequence 56
8) 4-Amino-5-hydroxymethyl-2-methylpyrimidine diphosphate + 2-(2-Carboxy-4-methylthiazol-5-yl)ethyl phosphate <=> Thiamin monophosphate. 4-Amino-5-hydroxymethyl-2-methylpyrimidine diphosphate + 2-(2-Carboxy-4-methylthiazol-5-yl)ethyl phosphate <=> Thiamin monophosphate + Diphosphate + CO2 (R10712, EC 2.5.1.3). Catalysed by thiamine-phosphate pyrophosphorylase: thiE (M1K48_05505).
9) Thiamin monophosphate <=> Thiamin diphosphate. ATP + Thiamin monophosphate <=> ADP + Thiamin diphosphate (R00617, EC 2.7.4.16). Catalysed by thiamine-monophosphate kinase: thiL (M1K48_10920).

Reaction sequence 57 (genes listed for only part of it)
1) D-Erythrose 4-phosphate <=> 4-Phospho-D-erythronate. Reaction R01825. No gene is listed for this step.
2) 4-Phospho-D-erythronate <=> 2-Oxo-3-hydroxy-4-phosphobutanoate. Reaction R04210. No gene is listed for this step.
3) 2-Oxo-3-hydroxy-4-phosphobutanoate <=> O-Phospho-4-hydroxy-L-threonine. O-Phospho-4-hydroxy-L-threonine + 2-Oxoglutarate <=> 2-Oxo-3-hydroxy-4-phosphobutanoate + L-Glutamate (R05085, EC 2.6.1.52). Catalysed by phosphoserine aminotransferase: M1K48_12395.
4) O-Phospho-4-hydroxy-L-threonine <=> 2-Amino-3-oxo-4-phosphonooxybutyrate. O-Phospho-4-hydroxy-L-threonine + NAD+ <=> 2-Amino-3-oxo-4-phosphonooxybutyrate + NADH + H+ (R05681, EC 1.1.1.262). Catalysed by 4-hydroxythreonine-4-phosphate dehydrogenase: pdxA (M1K48_04900).
5) 2-Amino-3-oxo-4-phosphonooxybutyrate <=> 3-Amino-2-oxopropyl phosphate. 2-Amino-3-oxo-4-phosphonooxybutyrate <=> 3-Amino-2-oxopropyl phosphate + CO2 (R07406, EC 1.1.1.262). Catalysed by 4-hydroxythreonine-4-phosphate dehydrogenase: pdxA.
6) 3-Amino-2-oxopropyl phosphate <=> Pyridoxine phosphate. 3-Amino-2-oxopropyl phosphate + 1-Deoxy-D-xylulose 5-phosphate <=> Pyridoxine phosphate + Orthophosphate + 2 H2O (R05838, EC 2.6.99.2). Catalysed by pyridoxine 5-phosphate synthase: M1K48_09085.
7) Pyridoxine phosphate <=> Pyridoxal phosphate. Pyridoxine phosphate + Oxygen <=> Hydrogen peroxide + Pyridoxal phosphate (R00278, EC 1.4.3.5). Catalysed by pyridoxamine 5'-phosphate oxidase: pdxH (M1K48_12340).

Reaction sequence 58 (genes listed for only part of it)
1) Oxaloacetate + Propanoyl-CoA <=> 2-Methylcitrate. Reaction R00931. No gene is listed for this step.
2) 2-Methylcitrate <=> 2-Methyl-trans-aconitate. Reaction R11263. No gene is listed for this step.
3) 2-Methyl-trans-aconitate <=> (Z)-But-2-ene-1,2,3-tricarboxylate. Reaction R11264. No gene is listed for this step.
4) (Z)-But-2-ene-1,2,3-tricarboxylate <=> (2S,3R)-3-Hydroxybutane-1,2,3-tricarboxylate. (2S,3R)-3-Hydroxybutane-1,2,3-tricarboxylate <=> (Z)-But-2-ene-1,2,3-tricarboxylate + H2O (R04425, EC 4.2.1.99). Catalysed by aconitate hydratase A / 2-methylisocitrate dehydratase: acnA.
5) (2S,3R)-3-Hydroxybutane-1,2,3-tricarboxylate <=> Succinate. (2S,3R)-3-Hydroxybutane-1,2,3-tricarboxylate <=> Pyruvate + Succinate (R00409, EC 4.1.3.30). Catalysed by isocitrate/methylisocitrate lyase: M1K48_10335.
6) Succinate <=> Fumarate. Reaction R02164 (sdhA, M1K48_12850, sdhC), as in step 8 of reaction sequence 3.
7) Fumarate <=> (S)-Malate. Reaction R01082 (fumC), as in step 9 of reaction sequence 3.
8) (S)-Malate <=> Oxaloacetate. Reaction R00342 (mdh), as in step 10 of reaction sequence 3.

Reaction sequence 59 (genes listed for only part of it)
1) L-Valine <=> 3-Methyl-2-oxobutanoic acid. Reaction R01214 (M1K48_03490), as in step 5 of reaction sequence 41.
2) 3-Methyl-2-oxobutanoic acid <=> 2-Dehydropantoate. 5,10-Methylenetetrahydrofolate + 3-Methyl-2-oxobutanoic acid + H2O <=> Tetrahydrofolate + 2-Dehydropantoate (R01226, EC 2.1.2.11). Catalysed by 3-methyl-2-oxobutanoate hydroxymethyltransferase: panB (M1K48_07430).
3) 2-Dehydropantoate <=> (R)-Pantoate. (R)-Pantoate + NADP+ <=> 2-Dehydropantoate + NADPH + H+ (R02472, EC 1.1.1.169). Catalysed by 2-dehydropantoate 2-reductase: M1K48_08915.
4) New starting compound: L-Aspartate <=> beta-Alanine. Reaction R00489. No gene is listed for this step.
5) (R)-Pantoate + beta-Alanine <=> Pantothenate. ATP + (R)-Pantoate + beta-Alanine <=> AMP + Diphosphate + Pantothenate (R02473, EC 6.3.2.1). Catalysed by pantoate--beta-alanine ligase: panC (M1K48_08575).

Reaction sequence 60 (genes listed for only part of it)
1) AMP <=> IMP. Reaction R00181. No gene is listed for this step.
2) IMP <=> Inosine. IMP + H2O <=> Inosine + Orthophosphate (R01126, EC 3.1.3.5). Catalysed by 5'-nucleotidase: M1K48_04415; 5'/3'-nucleotidase: surE (M1K48_01925).
3) From the substrate of step 1: AMP <=> Adenosine. AMP + H2O <=> Adenosine + Orthophosphate (R00183, EC 3.1.3.5). Catalysed by 5'-nucleotidase: M1K48_04415; 5'/3'-nucleotidase: surE.
4) Adenosine <=> Inosine. Adenosine + H2O <=> Inosine + Ammonia (R01560, EC 3.5.4.4). Catalysed by purine-nucleoside/S-methyl-5'-thioadenosine phosphorylase / adenosine deaminase: pgeF (M1K48_11110).
5) Inosine <=> Hypoxanthine. Inosine + Orthophosphate <=> Hypoxanthine + alpha-D-Ribose 1-phosphate (R01863, EC 2.4.2.1). Catalysed by purine-nucleoside/S-methyl-5'-thioadenosine phosphorylase / adenosine deaminase: pgeF.
6) Hypoxanthine <=> Xanthine. Reaction R01768 or R01769. No gene is listed for this step.
7) Xanthine <=> Urate. Reaction R02103 or R02107. No gene is listed for this step.

Reaction sequence 61 (genes listed for only part of it)
1) L-Methionine <=> S-Adenosyl-L-methionine. Orthophosphate + Diphosphate + S-Adenosyl-L-methionine <=> ATP + L-Methionine + H2O (R00177, EC 2.5.1.6). Catalysed by S-adenosylmethionine synthetase: metK (M1K48_00680).
2) S-Adenosyl-L-methionine <=> S-Adenosyl-L-homocysteine. S-Adenosyl-L-methionine + DNA cytosine <=> S-Adenosyl-L-homocysteine + 5-Methylcytosine in DNA (R04858, EC 2.1.1.37). Catalysed by DNA (cytosine-5)-methyltransferase 1: M1K48_01145.
3) S-Adenosyl-L-homocysteine <=> L-Homocysteine. S-Adenosyl-L-homocysteine + H2O <=> Adenosine + L-Homocysteine (R00192, EC 3.13.2.1). Catalysed by adenosylhomocysteinase: ahcY (M1K48_02335).
4) L-Serine + L-Homocysteine <=> L-Cystathionine. Reaction R01290. No gene is listed for this step.

Reaction sequence 62 (genes listed for only part of it)
1) D-Ribulose 5-phosphate <=> D-Arabinose 5-phosphate. D-Arabinose 5-phosphate <=> D-Ribulose 5-phosphate (R01530, EC 5.3.1.13). Catalysed by arabinose-5-phosphate isomerase: M1K48_00060.
2) D-Arabinose 5-phosphate <=> 3-Deoxy-D-manno-octulosonate 8-phosphate. 3-Deoxy-D-manno-octulosonate 8-phosphate + Orthophosphate <=> Phosphoenolpyruvate + D-Arabinose 5-phosphate + H2O (R03254, EC 2.5.1.55). Catalysed by 2-dehydro-3-deoxyphosphooctonate aldolase (KDO 8-P synthase): kdsA (M1K48_00130).
3) 3-Deoxy-D-manno-octulosonate 8-phosphate <=> 3-Deoxy-D-manno-octulosonate. Reaction R03350. No gene is listed for this step.
4) 3-Deoxy-D-manno-octulosonate <=> CMP-3-deoxy-D-manno-octulosonate. CTP + 3-Deoxy-D-manno-octulosonate <=> Diphosphate + CMP-3-deoxy-D-manno-octulosonate (R03351, EC 2.7.7.38). Catalysed by 3-deoxy-manno-octulosonate cytidylyltransferase (CMP-KDO synthetase): M1K48_00065.

Reaction sequence 63 (genes listed for only part of it)
1) Tetrahydrofolate <=> 5,10-Methylenetetrahydrofolate. 5,10-Methylenetetrahydrofolate + Glycine + H2O <=> Tetrahydrofolate + L-Serine (R00945, EC 2.1.2.1). Catalysed by glycine hydroxymethyltransferase: M1K48_14210.
2) 5,10-Methylenetetrahydrofolate <=> 5,10-Methenyltetrahydrofolate. 5,10-Methylenetetrahydrofolate + NADP+ <=> 5,10-Methenyltetrahydrofolate + NADPH (R01220, EC 1.5.1.5). Catalysed by methylenetetrahydrofolate dehydrogenase (NADP+) / methenyltetrahydrofolate cyclohydrolase: folD (M1K48_11405).
3) 5,10-Methenyltetrahydrofolate <=> 10-Formyltetrahydrofolate. 5,10-Methenyltetrahydrofolate + H2O <=> 10-Formyltetrahydrofolate + H+ (R01655, EC 3.5.4.9). Catalysed by methylenetetrahydrofolate dehydrogenase (NADP+) / methenyltetrahydrofolate cyclohydrolase: folD.
4) 10-Formyltetrahydrofolate <=> Tetrahydrofolate. Reaction R00943. No gene is listed for this step.

Reaction sequence 64 (genes listed for only part of it)
1) L-Histidine <=> Urocanate. L-Histidine <=> Urocanate + Ammonia (R01168, EC 4.3.1.3). Catalysed by histidine ammonia-lyase: hutH (M1K48_09320).
2) Urocanate <=> 4-Imidazolone-5-propanoate. 4-Imidazolone-5-propanoate <=> Urocanate + H2O (R02914, EC 4.2.1.49). Catalysed by urocanate hydratase: M1K48_09335.
3) 4-Imidazolone-5-propanoate <=> N-Formimino-L-glutamate. 4-Imidazolone-5-propanoate + H2O <=> N-Formimino-L-glutamate (R02288, EC 3.5.2.7). Catalysed by imidazolonepropionase: hutI (M1K48_09340).
4) N-Formimino-L-glutamate <=> N-Formyl-L-glutamate. Reaction R02286. No gene is listed for this step.
5) N-Formyl-L-glutamate <=> L-Glutamate. Reaction R00525. No gene is listed for this step.

Reaction sequence 65 (genes listed for only part of it)
1) beta-D-Glucose 6-phosphate <=> D-Glucono-1,5-lactone 6-phosphate. Reaction R02736 (zwf), as in step 1 of reaction sequence 43.
2) D-Glucono-1,5-lactone 6-phosphate <=> 6-Phospho-D-gluconate. Reaction R02035. No gene is listed for this step.
3) 6-Phospho-D-gluconate <=> 2-Dehydro-3-deoxy-6-phospho-D-gluconate. 6-Phospho-D-gluconate <=> 2-Dehydro-3-deoxy-6-phospho-D-gluconate + H2O (R02036, EC 4.2.1.12). Catalysed by phosphogluconate dehydratase: edd (M1K48_06750).
4) 2-Dehydro-3-deoxy-6-phospho-D-gluconate <=> D-Glyceraldehyde 3-phosphate + Pyruvate (R05605, EC 4.1.2.14). Catalysed by 2-dehydro-3-deoxyphosphogluconate aldolase / (4S)-4-hydroxy-2-oxoglutarate aldolase: eda (M1K48_06760).

Reaction sequence 66 (genes listed for only part of it)
1) Pyruvate <=> (R)-2-Methylmalate. Reaction R07399. No gene is listed for this step.
2) (R)-2-Methylmalate <=> 2-Methylmaleate. (R)-2-Methylmalate <=> 2-Methylmaleate + H2O (R03896, EC 4.2.1.35). Catalysed by 3-isopropylmalate/(R)-2-methylmalate dehydratase large subunit: leuC; 3-isopropylmalate/(R)-2-methylmalate dehydratase small subunit: leuD.
3) 2-Methylmaleate <=> D-erythro-3-Methylmalate. 2-Methylmaleate + H2O <=> D-erythro-3-Methylmalate (R03898, EC 4.2.1.35). Catalysed by 3-isopropylmalate/(R)-2-methylmalate dehydratase large subunit: leuC; 3-isopropylmalate/(R)-2-methylmalate dehydratase small subunit: leuD.
4) D-erythro-3-Methylmalate <=> 2-Oxobutanoate. 2-Oxobutanoate + CO2 + NADH + H+ <=> D-erythro-3-Methylmalate + NAD+ (R00994, EC 1.1.1.85). Catalysed by 3-isopropylmalate dehydrogenase: leuB.

Reaction sequence 67 (genes listed for only part of it)
1) L-Arginine <=> N2-Succinyl-L-arginine. Succinyl-CoA + L-Arginine <=> CoA + N2-Succinyl-L-arginine (R00832, EC 2.3.1.109). Catalysed by arginine N-succinyltransferase: M1K48_04785.
2) N2-Succinyl-L-arginine <=> N2-Succinyl-L-ornithine. N2-Succinyl-L-arginine + 2 H2O <=> N2-Succinyl-L-ornithine + CO2 + 2 Ammonia (R04189, EC 3.5.3.23). Catalysed by succinylarginine dihydrolase: M1K48_04790.
3) N2-Succinyl-L-ornithine <=> N-Succinyl-L-glutamate 5-semialdehyde. Reaction R04217. No gene is listed for this step.
4) N-Succinyl-L-glutamate 5-semialdehyde <=> N-Succinyl-L-glutamate. N-Succinyl-L-glutamate 5-semialdehyde + NAD+ + H2O <=> N-Succinyl-L-glutamate + NADH + H+ (R05049, EC 1.2.1.71). Catalysed by succinylglutamic semialdehyde dehydrogenase: astD (M1K48_05235).
5) N-Succinyl-L-glutamate <=> L-Glutamate. Reaction R00411. No gene is listed for this step.

Reaction sequence 68 (genes listed for only part of it)
1) 5-(2-Hydroxyethyl)-4-methylthiazole <=> 4-Methyl-5-(2-phosphooxyethyl)thiazole. Reaction R04448. No gene is listed for this step.
2) New starting compound: 4-Amino-5-hydroxymethyl-2-methylpyrimidine <=> 4-Amino-2-methyl-5-(phosphooxymethyl)pyrimidine. ATP + 4-Amino-5-hydroxymethyl-2-methylpyrimidine <=> ADP + 4-Amino-2-methyl-5-(phosphooxymethyl)pyrimidine (R03471, EC 2.7.1.49). Catalysed by hydroxymethylpyrimidine/phosphomethylpyrimidine kinase: thiD.
3) 4-Amino-2-methyl-5-(phosphooxymethyl)pyrimidine <=> 4-Amino-5-hydroxymethyl-2-methylpyrimidine diphosphate. Reaction R04509 (thiD), as in step 7 of reaction sequence 56.
4) 4-Amino-5-hydroxymethyl-2-methylpyrimidine diphosphate + 4-Methyl-5-(2-phosphooxyethyl)thiazole <=> Thiamin monophosphate. 4-Amino-5-hydroxymethyl-2-methylpyrimidine diphosphate + 4-Methyl-5-(2-phosphooxyethyl)thiazole <=> Diphosphate + Thiamin monophosphate (R03223, EC 2.5.1.3). Catalysed by thiamine-phosphate pyrophosphorylase: thiE.

Reaction sequence 69 (genes listed for only part of it)
1) Chorismate <=> Prephenate. Reaction R01715. No gene is listed for this step.
2) Prephenate <=> Phenylpyruvate. Prephenate <=> Phenylpyruvate + H2O + CO2 (R01373, EC 4.2.1.51). Catalysed by prephenate dehydratase: M1K48_01560.
3) Phenylpyruvate <=> L-Phenylalanine. L-Phenylalanine + 2-Oxoglutarate <=> Phenylpyruvate + L-Glutamate (R00694, EC 2.6.1.57). Catalysed by aromatic-amino-acid transaminase: M1K48_01770.

Reaction sequence 70 (genes listed for only part of it)
1) Dimethylallyl diphosphate + Isopentenyl diphosphate <=> Geranyl diphosphate. Dimethylallyl diphosphate + Isopentenyl diphosphate <=> Diphosphate + Geranyl diphosphate (R01658, EC 2.5.1.1). Catalysed by farnesyl diphosphate synthase: M1K48_03990.
2) Geranyl diphosphate + Isopentenyl diphosphate <=> trans,trans-Farnesyl diphosphate. Geranyl diphosphate + Isopentenyl diphosphate <=> Diphosphate + trans,trans-Farnesyl diphosphate (R02003, EC 2.5.1.10). Catalysed by farnesyl diphosphate synthase: M1K48_03990.
3) trans,trans-Farnesyl diphosphate + Isopentenyl diphosphate <=> Geranylgeranyl diphosphate. Reaction R02061. No gene is listed for this step.

Reaction sequence 71 (genes listed for only part of it)
1) L-Glutamate <=> L-Glutamyl 5-phosphate. ATP + L-Glutamate <=> ADP + L-Glutamyl 5-phosphate (R00239, EC 2.7.2.11). Catalysed by glutamate 5-kinase: proB (M1K48_03190).
2) L-Glutamyl 5-phosphate <=> L-Glutamate 5-semialdehyde. L-Glutamate 5-semialdehyde + Orthophosphate + NADP+ <=> L-Glutamyl 5-phosphate + NADPH + H+ (R03313, EC 1.2.1.41). Catalysed by glutamate-5-semialdehyde dehydrogenase: M1K48_03195.
3) L-Glutamate 5-semialdehyde <=> (S)-1-Pyrroline-5-carboxylate. L-Glutamate 5-semialdehyde <=> (S)-1-Pyrroline-5-carboxylate + H2O (R03314). Non-enzymatic.
4) (S)-1-Pyrroline-5-carboxylate <=> L-Proline. Reaction R01251. No gene is listed for this step.

Reaction sequence 72 (genes listed for only part of it)
1) GMP <=> Guanosine. GMP + H2O <=> Guanosine + Orthophosphate (R01227, EC 3.1.3.5). Catalysed by 5'-nucleotidase: M1K48_04415; 5'/3'-nucleotidase: surE.
2) Guanosine <=> Guanine. Guanosine + Orthophosphate <=> Guanine + alpha-D-Ribose 1-phosphate (R02147, EC 2.4.2.1). Catalysed by purine-nucleoside/S-methyl-5'-thioadenosine phosphorylase / adenosine deaminase: pgeF.
3) Guanine <=> Xanthine. Reaction R01676. No gene is listed for this step.
4) Xanthine <=> Urate. Reaction R02103 or R02107. No gene is listed for this step.

Reaction sequence 73 (genes listed for only part of it)
1) S,S-Dimethyl-beta-propiothetin <=> 3-(Methylthio)propanoate. Reaction R10333. No gene is listed for this step.
2) 3-(Methylthio)propanoate <=> 3-(Methylthio)propanoyl-CoA. ATP + 3-(Methylthio)propanoate + CoA <=> AMP + Diphosphate + 3-(Methylthio)propanoyl-CoA (R10820, EC 6.2.1.44). Catalysed by 3-(methylthio)propionyl---CoA ligase: M1K48_08950.
3) 3-(Methylthio)propanoyl-CoA <=> 3-(Methylthio)acryloyl-CoA. 3-(Methylthio)propanoyl-CoA + Acceptor <=> 3-(Methylthio)acryloyl-CoA + Reduced acceptor (R11130, EC 1.3.99.41). Catalysed by 3-(methylsulfanyl)propanoyl-CoA dehydrogenase: M1K48_04110, M1K48_04395.
4) 3-(Methylthio)acryloyl-CoA <=> Methanethiol + Acetaldehyde. Reaction R10936. No gene is listed for this step.

Reaction sequence 74 (genes listed for only part of it)
1) 1,6-Anhydro-N-acetyl-beta-muramate <=> N-Acetylmuramic acid 6-phosphate. Reaction R12755. No gene is listed for this step.
2) N-Acetylmuramic acid 6-phosphate <=> N-Acetylmuramate. Reaction R11785. No gene is listed for this step.
3) N-Acetylmuramate <=> N-Acetylmuramic acid alpha-1-phosphate. N-Acetylmuramate + ATP <=> N-Acetylmuramic acid alpha-1-phosphate + ADP (R11024, EC 2.7.1.221). Catalysed by N-acetylmuramate 1-kinase: M1K48_02355.
4) N-Acetylmuramic acid alpha-1-phosphate <=> UDP-N-acetylmuramate. N-Acetylmuramic acid alpha-1-phosphate + UTP <=> UDP-N-acetylmuramate + Diphosphate (R11025, EC 2.7.7.99). Catalysed by N-acetyl-alpha-D-muramate 1-phosphate uridylyltransferase: M1K48_02360.

Further reactions
(25R)-3alpha,7alpha,12alpha-Trihydroxy-5beta-cholestan-26-oyl-CoA <=> (25S)-3alpha,7alpha,12alpha-Trihydroxy-5beta-cholestan-26-oyl-CoA (R08734, EC 5.1.99.4). Catalysed by alpha-methylacyl-CoA racemase: M1K48_02930.
(25R)-3alpha,7alpha-Dihydroxy-5beta-cholestanoyl-CoA <=> (25S)-3alpha,7alpha-Dihydroxy-5beta-cholestanoyl-CoA (R08739, EC 5.1.99.4). Catalysed by alpha-methylacyl-CoA racemase: M1K48_02930.
3-Hydroxypropionyl-CoA <=> Propenoyl-CoA. 3-Hydroxypropionyl-CoA <=> Propenoyl-CoA + H2O (R03045, EC 4.2.1.17). Catalysed by enoyl-CoA hydratase: M1K48_05315.
3-Oxo-OPC8-CoA <=> OPC6-CoA. OPC6-CoA + Acetyl-CoA <=> CoA + 3-Oxo-OPC8-CoA (R07891, EC 2.3.1.16). Catalysed by acetyl-CoA acyltransferase: M1K48_02160, M1K48_05185.
3-Oxo-OPC6-CoA <=> OPC4-CoA. OPC4-CoA + Acetyl-CoA <=> CoA + 3-Oxo-OPC6-CoA (R07895, EC 2.3.1.16). Catalysed by acetyl-CoA acyltransferase: M1K48_02160, M1K48_05185.
3-Oxo-OPC4-CoA <=> (+)-7-Isojasmonic acid CoA. (+)-7-Isojasmonic acid CoA + Acetyl-CoA <=> CoA + 3-Oxo-OPC4-CoA (R07899, EC 2.3.1.16). Catalysed by acetyl-CoA acyltransferase: M1K48_02160, M1K48_05185.
Acetoacetyl-CoA <=> (R)-3-Hydroxybutanoyl-CoA. (R)-3-Hydroxybutanoyl-CoA + NADP+ <=> Acetoacetyl-CoA + NADPH + H+ (R01977, EC 1.1.1.36). Catalysed by acetoacetyl-CoA reductase: phbB (M1K48_11075).
(2S)-Ethylmalonyl-CoA <=> (2R)-Ethylmalonyl-CoA (R09979, EC 5.1.99.1). Catalysed by methylmalonyl-CoA/ethylmalonyl-CoA epimerase: mce.
2-Oxoglutarate <=> L-Glutamate. L-Glutamate + NADP+ + H2O <=> 2-Oxoglutarate + Ammonia + NADPH + H+ (R00248, EC 1.4.1.13). Catalysed by glutamate synthase (NADPH) large chain: gltB (M1K48_01475); glutamate synthase (NADPH) small chain: M1K48_01480.
5'-Methylthioadenosine <=> S-Methyl-5-thio-D-ribose 1-phosphate. 5'-Methylthioadenosine + Orthophosphate <=> Adenine + S-Methyl-5-thio-D-ribose 1-phosphate (R01402, EC 2.4.2.28). Catalysed by 5'-methylthioadenosine phosphorylase: mtnP (M1K48_00775); purine-nucleoside/S-methyl-5'-thioadenosine phosphorylase / adenosine deaminase: pgeF.
4-Methylthio-2-oxobutanoic acid <=> L-Methionine. 4-Methylthio-2-oxobutanoic acid + L-Glutamate <=> L-Methionine + 2-Oxoglutarate (R07396, EC 2.6.1.57). Catalysed by aromatic-amino-acid transaminase: M1K48_01770.
Phosphoenolpyruvate <=> Pyruvate. ATP + Pyruvate <=> ADP + Phosphoenolpyruvate (R00200, EC 2.7.1.40). Catalysed by pyruvate kinase: pyk (M1K48_08485).
5-Oxopentanoate <=> Glutarate. 5-Oxopentanoate + NAD+ + H2O <=> Glutarate + NADH + H+ (R02401, EC 1.2.1.20). Catalysed by succinate-semialdehyde dehydrogenase / glutarate-semialdehyde dehydrogenase: M1K48_01675, M1K48_12935.
Glutarate <=> Glutaryl-CoA. Glutarate + Succinyl-CoA <=> Glutaryl-CoA + Succinate (R13035, EC 2.8.3.-). Catalysed by glutaryl-CoA transferase: M1K48_05995.
Glutaryl-CoA <=> Crotonoyl-CoA. Glutaryl-CoA + Electron-transferring flavoprotein <=> Crotonoyl-CoA + Reduced electron-transferring flavoprotein + CO2 (R02488, EC 1.3.8.6). Catalysed by glutaryl-CoA dehydrogenase: M1K48_03205.
1,4-Dihydroxy-2-naphthoyl-CoA <=> 1,4-Dihydroxy-2-naphthoate. 1,4-Dihydroxy-2-naphthoyl-CoA + H2O <=> 1,4-Dihydroxy-2-naphthoate + CoA (R07262, EC 3.1.2.28). Catalysed by 1,4-dihydroxy-2-naphthoyl-CoA hydrolase: M1K48_08840.
L-Lysine <=> D-Lysine (R00460, EC 5.1.1.10). Catalysed by amino-acid racemase: M1K48_03385.
Hydrogenobyrinate a,c diamide <=> Cob(II)yrinate a,c diamide. Hydrogenobyrinate a,c diamide + Cobalt ion + ATP + H2O <=> Cob(II)yrinate a,c diamide + Orthophosphate + ADP + H+ (R05227, EC 6.6.1.2). Catalysed by cobaltochelatase CobS: cobS (M1K48_10835); cobaltochelatase CobT: cobT (M1K48_10830).
2-Phosphoglycolate <=> Glycolate. 2-Phosphoglycolate + H2O <=> Glycolate + Orthophosphate (R01334, EC 3.1.3.18). Catalysed by phosphoglycolate phosphatase: M1K48_12265.
Demethylmenaquinol <=> Menaquinol. Demethylmenaquinol + S-Adenosyl-L-methionine <=> Menaquinol + S-Adenosyl-L-homocysteine (R09736, EC 2.1.1.163). Catalysed by demethylmenaquinone methyltransferase / 2-methoxy-6-polyprenyl-1,4-benzoquinol methylase: M1K48_14290.
Cob(II)yrinate a,c diamide <=> Adenosyl cobyrinate a,c diamide. 2 ATP + 2 Cob(II)yrinate a,c diamide + [Reduced NADPH---hemoprotein reductase] <=> 2 Triphosphate + 2 Adenosyl cobyrinate a,c diamide + [Oxidized NADPH---hemoprotein reductase] (R12184, EC 2.5.1.17). Catalysed by cob(I)alamin adenosyltransferase: M1K48_11430.
3,4-Dihydroxy-L-phenylalanine <=> 4,5-seco-Dopa. 3,4-Dihydroxy-L-phenylalanine + Oxygen <=> 4,5-seco-Dopa (R08836, EC 1.13.11.-). Catalysed by 4,5-DOPA dioxygenase extradiol: ygiD (M1K48_06890).
Coproporphyrin III <=> Fe-coproporphyrin III. Fe-coproporphyrin III + 2 H+ <=> Coproporphyrin III + Fe2+ (R11329, EC 4.99.1.9). Catalysed by protoporphyrin/coproporphyrin ferrochelatase: hemH.
L-Tryptophan <=> L-Formylkynurenine. L-Tryptophan + Oxygen <=> L-Formylkynurenine (R00678, EC 1.13.11.11). Catalysed by tryptophan 2,3-dioxygenase: M1K48_09800.
Glycine <=> 5-Aminolevulinate. Succinyl-CoA + Glycine <=> 5-Aminolevulinate + CoA + CO2 (R00830, EC 2.3.1.37). Catalysed by 5-aminolevulinate synthase: hemA (M1K48_13760), hemA (M1K48_14225).
Anthraniloyl-CoA <=> 2-Methylquinolin-4-ol. Anthraniloyl-CoA + 2 Malonyl-CoA <=> 2-Methylquinolin-4-ol + 3 CO2 + 3 CoA (R12049, EC 2.3.1.-). Catalysed by acyl carrier protein: M1K48_05860.
Indoleglycerol phosphate <=> Indole. Indoleglycerol phosphate <=> Indole + D-Glyceraldehyde 3-phosphate (R02340, EC 4.2.1.20). Catalysed by tryptophan synthase alpha chain: trpA; tryptophan synthase beta chain: trpB.
Acetate <=> Acetyl-CoA. ATP + Acetate + CoA <=> AMP + Diphosphate + Acetyl-CoA (R00235, EC 6.2.1.1). Catalysed by acetyl-CoA synthetase: acs (M1K48_05810).
D-Glucose 1-phosphate <=> UDP-glucose. UTP + D-Glucose 1-phosphate <=> Diphosphate + UDP-glucose (R00289, EC 2.7.7.9). Catalysed by UTP--glucose-1-phosphate uridylyltransferase: galU (M1K48_11455).
2-Amino-3-carboxymuconate semialdehyde <=> 2-Aminomuconate semialdehyde. 2-Amino-3-carboxymuconate semialdehyde <=> 2-Aminomuconate semialdehyde + CO2 (R04323, EC 4.1.1.45). Catalysed by aminocarboxymuconate-semialdehyde decarboxylase: M1K48_07040.
5,10-Methylenetetrahydrofolate <=> 5-Methyltetrahydrofolate. 5-Methyltetrahydrofolate + NAD+ <=> 5,10-Methylenetetrahydrofolate + NADH + H+ (R07168, EC 1.5.1.54). Catalysed by methylenetetrahydrofolate reductase (NADH): metF (M1K48_07320), M1K48_07690.
Thiamin monophosphate <=> Thiamine. Thiamin monophosphate + H2O <=> Thiamine + Orthophosphate (R02135, EC 3.1.3.100). Catalysed by ribosome biogenesis GTPase / thiamine phosphate phosphatase: rsgA (M1K48_02095).
Dethiobiotin <=> Biotin. Dethiobiotin + Sulfur donor + 2 S-Adenosyl-L-methionine + 2 e- + 2 H+ <=> Biotin + 2 L-Methionine + 2 5'-Deoxyadenosine (R01078, EC 2.8.1.6). Catalysed by biotin synthase: bioB (M1K48_06145).
L-Threonine <=> 2-Oxobutanoate. L-Threonine <=> 2-Oxobutanoate + Ammonia (R00996, EC 4.3.1.19). Catalysed by threonine dehydratase: M1K48_02575, M1K48_07295.
L-Tryptophan <=> 7-Chloro-L-tryptophan. L-Tryptophan + FADH2 + Cl- + Oxygen + H+ <=> 7-Chloro-L-tryptophan + FAD + 2 H2O (R09570, EC 1.14.19.9). Catalysed by tryptophan 7-halogenase: M1K48_06720.
Ammonia <=> L-Glutamine. ATP + L-Glutamate + Ammonia <=> ADP + Orthophosphate + L-Glutamine (R00253, EC 6.3.1.2). Catalysed by glutamine synthetase: glnA (M1K48_02230).
(2R)-3-Sulfolactate <=> 3-Sulfopyruvate. (2R)-3-Sulfolactate + NAD+ <=> 3-Sulfopyruvate + NADH + H+ (R07136, EC 1.1.1.37). Catalysed by malate dehydrogenase: mdh.
3-Oxopropanoate <=> Acetyl-CoA. 3-Oxopropanoate + CoA + NAD+ <=> Acetyl-CoA + CO2 + NADH + H+ (R00705, EC 1.2.1.18, 1.2.1.27). Catalysed by malonate-semialdehyde dehydrogenase (acetylating) / methylmalonate-semialdehyde dehydrogenase: M1K48_05285.
3-Oxopropanoate <=> Acetyl-CoA. 3-Oxopropanoate + CoA + NADP+ <=> Acetyl-CoA + CO2 + NADPH + H+ (R00706, EC 1.2.1.18). Catalysed by malonate-semialdehyde dehydrogenase (acetylating) / methylmalonate-semialdehyde dehydrogenase: M1K48_05285.
O-Phospho-L-homoserine <=> L-Threonine. O-Phospho-L-homoserine + H2O <=> L-Threonine + Orthophosphate (R01466, EC 4.2.3.1). Catalysed by threonine synthase: thrC (M1K48_01525), M1K48_05715.
Palmitoyl-CoA <=> 3-Dehydrosphinganine. Palmitoyl-CoA + L-Serine <=> 3-Dehydrosphinganine + CoA + CO2 (R01281, EC 2.3.1.50). Catalysed by serine palmitoyltransferase: M1K48_12500.
2-Hydroxy-5-carboxymethylmuconate semialdehyde <=> 5-Carboxymethyl-2-hydroxymuconate. 2-Hydroxy-5-carboxymethylmuconate semialdehyde + NAD+ + H2O <=> 5-Carboxymethyl-2-hydroxymuconate + NADH + H+ (R04418, EC 1.1.1.312). Catalysed by 2-hydroxy-4-carboxymuconate semialdehyde hemiacetal dehydrogenase: M1K48_07910.
Acetoacetate <=> (R)-3-Hydroxybutanoate. (R)-3-Hydroxybutanoate + NAD+ <=> Acetoacetate + NADH + H+ (R01361, EC 1.1.1.30). Catalysed by 3-hydroxybutyrate dehydrogenase: M1K48_00510.
L-Serine <=> Pyruvate. L-Serine <=> Pyruvate + Ammonia (R00220, EC 4.3.1.19). Catalysed by threonine dehydratase: M1K48_02575, M1K48_07295.
L-Histidine <=> Hercynine. L-Histidine + 3 S-Adenosyl-L-methionine + H+ <=> Hercynine + 3 S-Adenosyl-L-homocysteine (R01169, EC 2.1.1.44). Catalysed by L-histidine Nalpha-methyltransferase: egtD (M1K48_11415).
gamma-Carotene <=> 1'-Hydroxy-gamma-carotene. gamma-Carotene + H2O <=> 1'-Hydroxy-gamma-carotene (R07516, EC 4.2.1.131). Catalysed by carotenoid 1,2-hydratase: M1K48_13825.
1'-Hydroxy-1',2'-dihydro-beta,psi-caroten-4'-one <=> Thiothece-474. 1'-Hydroxy-1',2'-dihydro-beta,psi-caroten-4'-one + S-Adenosyl-L-methionine <=> Thiothece-474 + S-Adenosyl-L-homocysteine (R12753, EC 2.1.1.210). Catalysed by demethylspheroidene O-methyltransferase: M1K48_13815.
1D-myo-Inositol 3-phosphate <=> myo-Inositol. 1D-myo-Inositol 3-phosphate + H2O <=> myo-Inositol + Orthophosphate (R01187, EC 3.1.3.25). Catalysed by myo-inositol-1(or 4)-monophosphatase: M1K48_05480.
(S)-Malate <=> Pyruvate + CO2. (S)-Malate + NADP+ <=> Pyruvate + CO2 + NADPH + H+ (R00216, EC 1.1.1.40). Catalysed by malate dehydrogenase (oxaloacetate-decarboxylating)(NADP+): M1K48_10625.
Sulfate <=> Adenylyl sulfate. ATP + Sulfate <=> Diphosphate + Adenylyl sulfate (R00529, EC 2.7.7.4). Catalysed by bifunctional enzyme CysN/CysC: cysC (M1K48_10455); sulfate adenylyltransferase subunit 2: cysD (M1K48_10450).
Adenylyl sulfate <=> 3'-Phosphoadenylyl sulfate. ATP + Adenylyl sulfate <=> ADP + 3'-Phosphoadenylyl sulfate (R00509, EC 2.7.1.25). Catalysed by bifunctional enzyme CysN/CysC: cysC.
dTDP-4-oxo-6-deoxy-D-glucose <=> dTDP-4-amino-4,6-dideoxy-D-galactose. dTDP-4-amino-4,6-dideoxy-D-galactose + 2-Oxoglutarate <=> dTDP-4-oxo-6-deoxy-D-glucose + L-Glutamate (R04438, EC 2.6.1.59). Catalysed by dTDP-4-amino-4,6-dideoxygalactose transaminase: rffA (M1K48_04690).
Succinate semialdehyde <=> Succinate. Succinate semialdehyde + NAD+ + H2O <=> Succinate + NADH + H+ (R00713, EC 1.2.1.16). Catalysed by succinate-semialdehyde dehydrogenase / glutarate-semialdehyde dehydrogenase: M1K48_01675, M1K48_12935.
Succinate semialdehyde <=> Succinate. Succinate semialdehyde + NADP+ + H2O <=> Succinate + NADPH + H+ (R00714, EC 1.2.1.16, 1.2.1.79). Catalysed by succinate-semialdehyde dehydrogenase / glutarate-semialdehyde dehydrogenase: M1K48_01675, M1K48_12935.
Prephenate <=> L-Arogenate. Oxaloacetate + L-Arogenate <=> L-Aspartate + Prephenate (R01731, EC 2.6.1.57). Catalysed by aromatic-amino-acid transaminase: M1K48_01770.
L-Ornithine <=> D-Ornithine (R00672, EC 5.1.1.10). Catalysed by amino-acid racemase: M1K48_03385.
L-Arogenate <=> L-Phenylalanine. L-Arogenate <=> L-Phenylalanine + H2O + CO2 (R00691, EC 4.2.1.51). Catalysed by prephenate dehydratase: M1K48_01560.
UDP-glucuronate <=> UDP-D-xylose. UDP-glucuronate <=> UDP-D-xylose + CO2 (R01384, EC 4.1.1.35). Catalysed by UDP-glucuronate decarboxylase: M1K48_01870.
L-Ornithine <=> Putrescine. L-Ornithine <=> Putrescine + CO2 (R00670, EC 4.1.1.17). Catalysed by ornithine decarboxylase: M1K48_02570.
D-Arginine <=> 5-Guanidino-2-oxopentanoate. D-Arginine + Acceptor + H2O <=> 5-Guanidino-2-oxopentanoate + Ammonia + Reduced acceptor (R11018, EC 1.4.99.6). Catalysed by D-arginine dehydrogenase: M1K48_14040.
UDP-N-acetyl-alpha-D-glucosamine <=> UDP-N-acetyl-D-mannosamine (R00420, EC 5.1.3.14). Catalysed by UDP-N-acetylglucosamine 2-epimerase (non-hydrolysing): wecB (M1K48_00420).
Hexadecanoic acid <=> Palmitoyl-CoA. ATP + Hexadecanoic acid + CoA <=> AMP + Palmitoyl-CoA + Diphosphate (R01280, EC 6.2.1.3). Catalysed by long-chain-fatty-acid---CoA ligase: M1K48_02920, M1K48_11310.
Ubiquinone + NADH + H+ => Ubiquinol + NAD+. Ubiquinone + NADH + H+ + 4 H+ <=> Ubiquinol + NAD+ + 4 H+ (R11945, EC 7.1.1.2). Catalysed by NADH-quinone oxidoreductase subunit A: ndhC (M1K48_05475); NADH-quinone oxidoreductase subunit E: M1K48_05455; NADH-quinone oxidoreductase subunit F: nuoF (M1K48_05445); NADH-quinone oxidoreductase subunit G: nuoG (M1K48_05435); NADH-quinone oxidoreductase subunit H: nuoH (M1K48_05430); NADH-quinone oxidoreductase subunit I: nuoI (M1K48_05425); NADH-quinone oxidoreductase subunit J: M1K48_05420; NADH-quinone oxidoreductase subunit K: nuoK (M1K48_05415); NADH-quinone oxidoreductase subunit L: nuoL (M1K48_05410); NADH-quinone oxidoreductase subunit M: M1K48_05405; NADH-quinone oxidoreductase subunit N: nuoN (M1K48_05400).
D-Ribose 5-phosphate <=> 5-Phospho-alpha-D-ribose 1-diphosphate. ATP + D-Ribose 5-phosphate <=> AMP + 5-Phospho-alpha-D-ribose 1-diphosphate (R01049, EC 2.7.6.1). Catalysed by ribose-phosphate pyrophosphokinase: M1K48_10255.
2-Oxoadipate <=> Glutaryl-CoA. 2-Oxoadipate + CoA + NAD+ <=> Glutaryl-CoA + CO2 + NADH + H+ (R01933, EC 1.2.1.-). Catalysed by dihydrolipoyl dehydrogenase: lpdA; 2-oxoglutarate dehydrogenase E2 component (dihydrolipoamide succinyltransferase): M1K48_01780, odhB.
Malonyl-[acyl-carrier protein] + Hexadecanoyl-[acp] <=> 3-Oxostearoyl-[acp]. Hexadecanoyl-[acp] + Malonyl-[acyl-carrier protein] <=> 3-Oxostearoyl-[acp] + Acyl-carrier protein + CO2 (R07762, EC 2.3.1.179). Catalysed by 3-oxoacyl-[acyl-carrier-protein] synthase II: fabF.
3-Oxostearoyl-[acp] <=> (3R)-3-Hydroxyoctadecanoyl-[acyl-carrier protein]. 3-Oxostearoyl-[acp] + NADPH + H+ <=> (3R)-3-Hydroxyoctadecanoyl-[acyl-carrier protein] + NADP+ (R07763, EC 1.1.1.100). Catalysed by 3-oxoacyl-[acyl-carrier protein] reductase: fabG.
(3R)-3-Hydroxyoctadecanoyl-[acyl-carrier protein] <=> (2E)-Octadecenoyl-[acp]. (3R)-3-Hydroxyoctadecanoyl-[acyl-carrier protein] <=> (2E)-Octadecenoyl-[acp] + H2O (R07764, EC 2.3.1.-, 4.2.1.-). Catalysed by 3-hydroxyacyl-[acyl-carrier-protein] dehydratase: fabZ.
(2E)-Octadecenoyl-[acp] <=> Octadecanoyl-[acyl-carrier protein]. (2E)-Octadecenoyl-[acp] + NADH + H+ <=> Octadecanoyl-[acyl-carrier protein] + NAD+ (R07765, EC 1.3.1.9). Catalysed by enoyl-[acyl-carrier protein] reductase I: fabI; enoyl-[acyl-carrier protein] reductase II: M1K48_11995.
Retinol <=> Retinal. Retinol + NAD+ <=> Retinal + NADH + H+ (R02124, EC 1.1.1.1). Catalysed by S-(hydroxymethyl)glutathione dehydrogenase / alcohol dehydrogenase: M1K48_08415.
CoA <=> Acyl-carrier protein. CoA + Apo-[acyl-carrier protein] <=> Adenosine 3',5'-bisphosphate + Acyl-carrier protein (R01625, EC 2.7.8.7). Catalysed by holo-[acyl-carrier protein] synthase: acpS (M1K48_09090).

This pathway is Metabolic pathways - Sphingomonas glaciei.
KEGG pathway sglc01100
